Pathway: Two-component system - Alteromonas stellipolaris LMG 21856
KEGG pathway asp02020
Organism: Alteromonas stellipolaris LMG 21856 (Prokaryotes > Bacteria > other Gammaproteobacteria > Alteromonas)
Genes are placed on KEGG's reference pathway by orthology. The organism may not use every step.
Class: Environmental Information Processing > Signal transduction

Interactions and regulation (reference wiring, genes placed by orthology)
Orthophosphate is linked to AOR13_2797 [phoR] (relation type not given).
AOR13_2797 [phoR] activates AOR13_2798 [phoB] by phosphorylation.
AOR13_2798 [phoB] induces expression of AOR13_1054 [ALP]/AOR13_1055 [ALP]/AOR13_751 [ALP].
Magnesium cation is linked to AOR13_2128 [phoQ] (relation type not given).
AOR13_2128 [phoQ] activates AOR13_2127 [phoP] by phosphorylation.
Polymyxin B is linked to AOR13_2128 [phoQ] (relation type not given).
Potassium cation is linked to AOR13_3666 [envZ] (relation type not given).
AOR13_3666 [envZ] activates AOR13_3667 [ompR] by phosphorylation.
AOR13_3071 [cpxA] activates AOR13_3072 [cpxR] by phosphorylation.
AOR13_2420 [csrA] induces expression of AOR13_3120 [barA].
AOR13_3120 [barA] activates AOR13_1575 [uvrY] by phosphorylation.
AOR13_1146 [baeS] activates AOR13_1145 [baeR] by phosphorylation.
Ubiquinone/Menaquinone/2-Demethylmenaquinone inhibits AOR13_322 [arcB].
AOR13_322 [arcB] activates AOR13_3217 [arcA] by phosphorylation.
Fe-enterobactin is linked to AOR13_3203 [pfeS] (relation type not given).
AOR13_3203 [pfeS] activates AOR13_3202 [pfeR] by phosphorylation.

Genes
AOR13_2797: Phosphate regulon sensor protein PhoR [K07636; EC 2.7.13.3]
AOR13_2798: Phosphate regulon transcriptional regulatory protein PhoB [K07657]
AOR13_1054: Alkaline phosphatase [K01077; EC 3.1.3.1]
AOR13_1055: Alkaline phosphatase [K01077; EC 3.1.3.1]
AOR13_751: Alkaline phosphatase [K01077; EC 3.1.3.1]
AOR13_2894: hypothetical protein [K01113; EC 3.1.3.1]
[EC:3.1.3.1]
AOR13_4010: Phosphodiesterase/alkaline phosphatase
AOR13_2796: Phosphate ABC transporter, periplasmic phosphate-binding protein PstS [K02040]
AOR13_2128: Sensor protein PhoQ [K07637; EC 2.7.13.3]
AOR13_2127: response regulator [K07660]
AOR13_3666: Osmolarity sensory histidine kinase EnvZ [K07638; EC 2.7.13.3]
AOR13_3667: Two-component system response regulator OmpR [K07659]
AOR13_3071: Copper sensory histidine kinase CpxA [K07640; EC 2.7.13.3]
AOR13_3072: Copper-sensing two-component system response regulator CpxR [K07662]
AOR13_1146: periplasmic sensor signal transduction histidine kinase [K07642; EC 2.7.13.3]
AOR13_1145: Response regulator BaeR [K07664]
AOR13_414: Heavy metal RND efflux outer membrane protein, CzcC [K07796]
AOR13_415: Cobalt/zinc/cadmium efflux RND transporter, membrane fusion protein, CzcB [K07798]
AOR13_416: Cobalt-zinc-cadmium resistance protein CzcA [K07787]
AOR13_2465: Flagellin protein FlaA [K02406]
AOR13_2491: Flagellin protein FlaA [K02406]
AOR13_2492: Flagellin protein FlaA [K02406]
AOR13_2493: Flagellin protein FlaA [K02406]
AOR13_2443: tRNA polymerase sigma factor [K02405]
AOR13_883: Flagellar motor rotation protein MotA [K02556]
AOR13_322: Aerobic respiration control sensor protein arcB [K07648; EC 2.7.13.3]
AOR13_3217: Aerobic respiration control protein arcA [K07773]
AOR13_3608: Heme
AOR13_3523: Chromosomal replication initiator protein DnaA [K02313]
AOR13_3203: periplasmic sensor signal transduction histidine kinase [K19609; EC 2.7.13.3]
AOR13_3202: Copper-sensing two-component system response regulator CpxR [K19610]
AOR13_3093: NAD-dependent malic enzyme [K00027; EC 1.1.1.38]
AOR13_2598: Sodium ABC transporter ATP-binding protein [K09697; EC 7.2.2.4]
AOR13_2597: catalyses ATP-dependent electrogenic Na+ extrusion without mechanistically coupled H+ or K+ uptake [K09696]
AOR13_186: sensor histidine kinase [K07675; EC 2.7.13.3]
AOR13_3120: BarA sensory histidine kinase [K07678; EC 2.7.13.3]
AOR13_1575: BarA-associated response regulator UvrY [K07689]
AOR13_2420: Carbon storage regulator [K03563]
AOR13_3713: Beta-lactamase [K01467; EC 3.5.2.6]
